Organism: Mus musculus
Category: Metabolic
Propagated by homology from PW023510

Reactions among these elements
1. Dihydroxyacetone phosphate + NADH => Glycerol 3-phosphate + NAD; catalyst: Glycerol-3-phosphate dehydrogenase [NAD(+)], cytoplasmic (Gpd1)
2. Gondoyl-CoA + Glycerol 3-phosphate => Coenzyme A + LysoPA(20:1(11Z)/0:0); catalyst: Glycerol-3-phosphate acyltransferase (Gpam)
3. LysoPA(20:1(11Z)/0:0) + Eicosanoyl-CoA => Coenzyme A + PA(20:1(11Z)/20:0); catalyst: 1-Acyl-sn-glycerol-3-phosphate acyltransferase
4. PA(20:1(11Z)/20:0) + Water => DG(20:1(11Z)/20:0/0:0) + Phosphate; catalyst: Phosphatidate phosphatase
5. DG(20:1(11Z)/20:0/0:0) + γ-Linolenoyl-CoA => TG(20:1(11Z)/20:0/18:3(6Z,9Z,12Z)) + Coenzyme A; catalyst: Diacylglycerol O-acyltransferase

Proteins
Glycerol-3-phosphate dehydrogenase [NAD(+)], cytoplasmic (Gpd1, P13707); Glycerol-3-phosphate dehydrogenase [NAD(+)], cytoplasmic (Gpd1, Q5DTS5); Glycerol-3-phosphate acyltransferase; 1-acyl-sn-glycerol-3-phosphate acyltransferase

Genes in the diagram
Gpam, Agpat1, Lpin1, Dgat1

Metabolites
Coenzyme A; DG(20:1(11Z)/20:0/0:0); Dihydroxyacetone phosphate; Eicosanoyl-CoA; Glycerol 3-phosphate; Gondoyl-CoA; Hydrogen Ion; LysoPA(20:1(11Z)/0:0); NAD; NADH; PA(20:1(11Z)/20:0); Phosphate; TG(20:1(11Z)/20:0/18:3(6Z,9Z,12Z)); Water; γ-Linolenoyl-CoA

Summary
A triglyceride (TG, triacylglycerol, TAG, or triacylglyceride) is an ester derived from glycerol and three fatty acids. Triglycerides are the main constituents of body fat in humans and other animals, as well as vegetable fat. They are also present in the blood to enable the bidirectional transference of adipose fat and blood glucose from the liver, and are a major component of human skin oils. (Wikipedia) De novo biosynthesis of triglycerides is also known as the phosphatidic acid pathway, and it is mainly associated with the liver and adipose tissue. All membrane-localized enzymes are coloured dark green in the image. First, dihydroxyacetone phosphate (or glycerone phosphate) from glycolysis is used by the cytosolic enzyme glycerol-3-phosphate dehydrogenase [NAD(+)] to synthesize sn-glycerol 3-phosphate. Second, the mitochondrial outer membrane enzyme glycerol-3-phosphate acyltransferase esterifies an acyl-group to the sn-1 position of sn-glycerol 3-phosphate to form 1-acyl-sn-glycerol 3-phosphate (lysophosphatidic acid or LPA). The next three steps are localized to the endoplasmic reticulum membrane. The enzyme 1-acyl-sn-glycerol-3-phosphate acyltransferase converts LPA into phosphatidic acid (1,2-diacyl-sn-glycerol 3-phosphate) by esterifying an acyl-group to the sn-2 position of the glycerol backbone. Next, magnesium-dependent phosphatidate phosphatase catalyzes the conversion of phosphatidic acid into diacylglycerol. Last, the enzyme diacylglycerol O-acyltransferase synthesizes triacylglycerol from diacylglycerol and a fatty acyl-CoA.

Pathway: De Novo Triacylglycerol Biosynthesis TG(20:1(11Z)/20:0/18:3(6Z,9Z,12Z)) (PW137823)